EMBL GEMs Megasphaera elsdenii 14 14: Glycolysis / Gluconeogenesis
Organism: Megasphaera elsdenii 14 14
20 reactions and 26 genes.
The model file names no subsystems; reactions are grouped by the subsystem or pathway that their identifiers have in BiGG, VMH, KEGG or MetaCyc, so a group may be only a fragment of its pathway.

- Ethanol + NADP+ <=> Acetaldehyde + H+ + NADPH in the cytosol. Alcohol dehydrogenase (ethanol, NADP) (EC 1.1.1.1, 1.1.1.184, 1.1.1.2), encoded by WP_081009396.1.
- D-Glycerate 2-phosphate <=> H2O + Phosphoenolpyruvate in the cytosol. Enolase (EC 4.2.1.11), encoded by WP_054336014.1.
- ADP + H+ + Phosphoenolpyruvate => ATP + Pyruvate in the cytosol. Pyruvate kinase (EC 2.7.1.40), encoded by WP_014016291.1 or WP_054336129.1.
- L-Lactate + NAD+ <=> H+ + NADH + Pyruvate in the cytosol. L-lactate dehydrogenase (EC 1.1.1.27), encoded by WP_014016246.1.
- ATP + H2O + Pyruvate => AMP + 2 H+ + Phosphoenolpyruvate + Phosphate in the cytosol. Phosphoenolpyruvate synthase (EC 2.7.9.2), encoded by WP_014015001.1.
- ATP + D-Glucose => ADP + D-Glucose 6-phosphate + H+ in the cytosol. Hexokinase (D-glucose:ATP) (EC 2.7.1.2), encoded by WP_054335989.1 or WP_054336004.1.
- D-Glucose 6-phosphate <=> D-Fructose 6-phosphate in the cytosol. Glucose-6-phosphate isomerase (EC 5.3.1.9), encoded by WP_054335892.1.
- ATP + D-Fructose 6-phosphate => ADP + D-Fructose 1,6-bisphosphate + H+ in the cytosol. Phosphofructokinase (EC 2.7.1.11), encoded by WP_036204186.1.
- D-Fructose 1,6-bisphosphate <=> Dihydroxyacetone phosphate + Glyceraldehyde 3-phosphate in the cytosol. Fructose-bisphosphate aldolase (EC 4.1.2.13), encoded by WP_054336510.1.
- Dihydroxyacetone phosphate <=> Glyceraldehyde 3-phosphate in the cytosol. Triose-phosphate isomerase (EC 5.3.1.1), encoded by WP_054336211.1 or WP_054336212.1.
- Glyceraldehyde 3-phosphate + NAD+ + Phosphate <=> 3-Phospho-D-glyceroyl phosphate + H+ + NADH in the cytosol. Glyceraldehyde-3-phosphate dehydrogenase (EC 1.2.1.59), encoded by WP_054336209.1.
- 3-Phospho-D-glycerate + ATP <=> 3-Phospho-D-glyceroyl phosphate + ADP in the cytosol. Phosphoglycerate kinase (EC 2.7.2.3), encoded by WP_054336211.1.
- D-Fructose 1,6-bisphosphate + H2O => D-Fructose 6-phosphate + Phosphate in the cytosol. Fructose-bisphosphatase (EC 3.1.3.11), encoded by WP_014015724.1 or WP_014015863.1.
- GTP + Oxaloacetate => CO2 + GDP + Phosphoenolpyruvate in the cytosol. PEPCK re (EC 4.1.1.32), encoded by WP_054336393.1.
- D-Glycerate 2-phosphate <=> 3-Phospho-D-glycerate in the cytosol. Phosphoglycerate mutase (EC 5.4.2.12), encoded by WP_014016983.1 or WP_022498228.1 or WP_054336210.1 or WP_054336272.1.
- Glycogen => Branching glycogen in the cytosol. 1,4-alpha-glucan branching enzyme (glycogen -> bglycogen) (EC 2.4.1.18), encoded by WP_054336456.1.
- Branching glycogen => Glycogen in the cytosol. Glycogen debranching enzyme (bglycogen -> glycogen) (EC 2.4.1.18), no gene assigned.
- Glycogen + Phosphate => D-Glucose 1-phosphate in the cytosol. Glycogen phosphorylase, encoded by WP_054336455.1 or WP_054336456.1.
- ATP + D-Glucose 1-phosphate + H+ => ADPglucose + Diphosphate in the cytosol. Glucose-1-phosphate adenylyltransferase (EC 2.7.7.27), encoded by WP_014016914.1 or WP_051524997.1.
- ADPglucose => ADP + Glycogen + H+ in the cytosol. Glycogen synthase (ADPGlc) (EC 2.4.1.21), encoded by WP_014016910.1.

Genes: WP_081009396.1, WP_054336014.1, WP_054336510.1, WP_014015724.1, WP_014015863.1, WP_054336209.1, WP_054336456.1, WP_054336455.1, WP_014016910.1, WP_014016914.1, WP_051524997.1, WP_054335989.1, WP_054336004.1, WP_014016246.1, WP_054336393.1, WP_036204186.1, WP_054335892.1, WP_054336211.1, WP_014016983.1, WP_022498228.1, WP_054336210.1, WP_054336272.1, WP_014015001.1, WP_014016291.1, WP_054336129.1, WP_054336212.1